Histidine metabolism in Escherichia coli str. K-12 substr. MG1655
Subsystem of ReBMSucc (HelgeMonsson/MasterThesis), a genome-scale metabolic model of Escherichia coli str. K-12 substr. MG1655. It holds 10 reactions and 9 genes.
The model file names no subsystems; reactions are grouped by the subsystem or pathway that their identifiers have in BiGG, VMH, KEGG or MetaCyc, so a group may be only a fragment of its pathway.

reaction | equation | compartment | EC | gene rule | PMID
Phosphoribosylpyrophosphate synthetase | ATP + Alpha-D-Ribose 5-phosphate ⇌ AMP + H+ + 5-Phospho-alpha-D-ribose 1-diphosphate | cytosol | 2.7.6.1 | prs [b1207] | -
ATP phosphoribosyltransferase | ATP + 5-Phospho-alpha-D-ribose 1-diphosphate → Diphosphate + 1-(5-Phosphoribosyl)-ATP | cytosol | 2.4.2.17 | hisG [b2019] | -
Phosphoribosyl-ATP pyrophosphatase | H2O + 1-(5-Phosphoribosyl)-ATP → H+ + Diphosphate + 1-(5-Phosphoribosyl)-AMP | cytosol | 3.6.1.31 | hisI [b2026] | -
Phosphoribosyl-AMP cyclohydrolase | H2O + 1-(5-Phosphoribosyl)-AMP → 1-(5-Phosphoribosyl)-5-[(5-phosphoribosylamino)methylideneamino]imidazole-4-carboxamide | cytosol | 3.5.4.19 | hisI [b2026] | -
1-(5-phosphoribosyl)-5-[(5-phosphoribosylamino)methylideneamino)imidazole-4-carboxamide isomerase | 1-(5-Phosphoribosyl)-5-[(5-phosphoribosylamino)methylideneamino]imidazole-4-carboxamide ⇌ 5-[(5-phospho-1-deoxyribulos-1-ylamino)methylideneamino]-1-(5-phosphoribosyl)imidazole-4-carboxamide | cytosol | 5.3.1.16 | hisA [b2024] | -
Imidazole-glycerol-3-phosphate synthase | L-Glutamine + 5-[(5-phospho-1-deoxyribulos-1-ylamino)methylideneamino]-1-(5-phosphoribosyl)imidazole-4-carboxamide → 5-Amino-1-(5-Phospho-D-ribosyl)imidazole-4-carboxamide + D-erythro-1-(Imidazol-4-yl)glycerol 3-phosphate + L-Glutamate + H+ | cytosol | 2.4.2.-, 4.1.3.-, 4.3.2. | hisH [b2023] and hisF [b2025] | -
Imidazoleglycerol-phosphate dehydratase | D-erythro-1-(Imidazol-4-yl)glycerol 3-phosphate → H2O + 3-(Imidazol-4-yl)-2-oxopropyl phosphate | cytosol | 4.2.1.19 | hisB [b2022] | -
Histidinol-phosphate transaminase | L-Glutamate + 3-(Imidazol-4-yl)-2-oxopropyl phosphate → 2-Oxoglutarate + L-Histidinol phosphate | cytosol | 2.6.1.9 | hisC [b2021] | -
Histidinol-phosphatase | H2O + L-Histidinol phosphate → L-Histidinol + Phosphate | cytosol | 3.1.3.15 | hisB [b2022] | -
Histidinol dehydrogenase | H2O + L-Histidinol + 2 NAD+ → 3 H+ + L-Histidine + 2 NADH | cytosol | 1.1.1.23 | hisD [b2020] | -

Genes: hisG, hisD, hisB, hisC, hisH, hisF, hisI, hisA, prs